A KEGG organism pathway
Organism: Pseudomonas sp. VLB120 (Prokaryotes > Bacteria > other Gammaproteobacteria > Pseudomonas)
Derived from the reference map by orthology, which does not show that the pathway is active here.
Only part of this genome's gene assignments is listed here. (part 2 of 3)

[Reaction sequence 17 (genes listed for only part of it)]
Step 4: (2S,4S)-4-Hydroxy-2,3,4,5-tetrahydrodipicolinate <=> 2,3,4,5-Tetrahydrodipicolinate. 2,3,4,5-Tetrahydrodipicolinate + NAD+ + H2O <=> (2S,4S)-4-Hydroxy-2,3,4,5-tetrahydrodipicolinate + NADH + H+ (R04198, EC 1.17.1.8). Catalysed by 4-hydroxy-tetrahydrodipicolinate reductase: PVLB_03455. Alternatively: 2,3,4,5-Tetrahydrodipicolinate + NADP+ + H2O <=> (2S,4S)-4-Hydroxy-2,3,4,5-tetrahydrodipicolinate + NADPH + H+ (R04199, EC 1.17.1.8). Catalysed by 4-hydroxy-tetrahydrodipicolinate reductase: PVLB_03455.
Step 5: 2,3,4,5-Tetrahydrodipicolinate <=> LL-2,6-Diaminoheptanedioate. Reaction R07613.
Step 6: LL-2,6-Diaminoheptanedioate <=> meso-2,6-Diaminoheptanedioate (R02735, EC 5.1.1.7). Catalysed by diaminopimelate epimerase: dapF (PVLB_01100).
Step 7: meso-2,6-Diaminoheptanedioate <=> L-Lysine. meso-2,6-Diaminoheptanedioate <=> L-Lysine + CO2 (R00451, EC 4.1.1.20). Catalysed by diaminopimelate decarboxylase: PVLB_01105.

[Reaction sequence 18 (genes listed for only part of it)]
Step 1: D-Glucose 1-phosphate <=> ADP-glucose. Reaction R00948.
Step 2: ADP-glucose <=> Amylose. ADP-glucose + Amylose <=> ADP + Amylose (R02421, EC 2.4.1.21). Catalysed by starch synthase: glgA (PVLB_09985).
Step 3: Amylose <=> Starch (R02110, EC 2.4.1.18). Catalysed by 1,4-alpha-glucan branching enzyme: PVLB_09855.
Step 4: Starch <=> Maltodextrin. Starch + n H2O <=> (n+1) Maltodextrin (R11261, EC 3.2.1.68). Catalysed by isoamylase: PVLB_09960.
Step 5: Maltodextrin <=> 1-alpha-D-[(1->4)-alpha-D-Glucosyl](n-1)-alpha-D-glucopyranoside (R01824, EC 5.4.99.15). Catalysed by (1->4)-alpha-D-glucan 1-alpha-D-glucosylmutase: PVLB_09970.
Step 6: 1-alpha-D-[(1->4)-alpha-D-Glucosyl](n-1)-alpha-D-glucopyranoside <=> alpha,alpha-Trehalose. 1-alpha-D-[(1->4)-alpha-D-Glucosyl](n-1)-alpha-D-glucopyranoside + H2O <=> alpha,alpha-Trehalose + Maltodextrin (R11256, EC 3.2.1.141). Catalysed by maltooligosyltrehalose trehalohydrolase: PVLB_09980.

[Reaction sequence 19 (genes listed for only part of it)]
Step 1: Ammonia <=> L-Glutamine. ATP + L-Glutamate + Ammonia <=> ADP + Orthophosphate + L-Glutamine (R00253, EC 6.3.1.2). Catalysed by glutamine synthetase: PVLB_01935, PVLB_08555, PVLB_11055, PVLB_12140, PVLB_17440, PVLB_18105, PVLB_24605, PVLB_24610, PVLB_25090.
Step 2: L-Glutamine <=> Carbamoyl phosphate. 2 ATP + L-Glutamine + HCO3- + H2O <=> 2 ADP + Orthophosphate + L-Glutamate + Carbamoyl phosphate (R00575, EC 6.3.5.5). Catalysed by carbamoyl-phosphate synthase large subunit: carB (PVLB_03465); carbamoyl-phosphate synthase small subunit: carA (PVLB_03460).
Step 3: Carbamoyl phosphate <=> L-Citrulline. Carbamoyl phosphate + L-Ornithine <=> Orthophosphate + L-Citrulline (R01398, EC 2.1.3.3). Catalysed by ornithine carbamoyltransferase: PVLB_05390, PVLB_20165.
Step 4: L-Citrulline <=> N-(L-Arginino)succinate. ATP + L-Citrulline + L-Aspartate <=> AMP + Diphosphate + N-(L-Arginino)succinate (R01954, EC 6.3.4.5). Catalysed by argininosuccinate synthase: PVLB_05435.
Step 5: N-(L-Arginino)succinate <=> L-Arginine. N-(L-Arginino)succinate <=> Fumarate + L-Arginine (R01086, EC 4.3.2.1). Catalysed by argininosuccinate lyase: PVLB_01150.
Step 6: L-Arginine <=> CO2 + Ammonia. Reaction R13308.

[Reaction sequence 20 (genes listed for only part of it)]
Step 1: L-Valine <=> 3-Methyl-2-oxobutanoic acid. Reaction R01214 (PVLB_10475), as in step 5 of reaction sequence 1.
Step 2: 3-Methyl-2-oxobutanoic acid <=> 2-Dehydropantoate. 5,10-Methylenetetrahydrofolate + 3-Methyl-2-oxobutanoic acid + H2O <=> Tetrahydrofolate + 2-Dehydropantoate (R01226, EC 2.1.2.11). Catalysed by 3-methyl-2-oxobutanoate hydroxymethyltransferase: panB (PVLB_03590).
Step 3: 2-Dehydropantoate <=> (R)-Pantoate. (R)-Pantoate + NADP+ <=> 2-Dehydropantoate + NADPH + H+ (R02472, EC 1.1.1.169). Catalysed by 2-dehydropantoate 2-reductase: PVLB_04580, PVLB_08335, PVLB_13440.
Step 4: New starting compound: L-Aspartate <=> beta-Alanine. Reaction R00489.
Step 5: (R)-Pantoate + beta-Alanine <=> Pantothenate. ATP + (R)-Pantoate + beta-Alanine <=> AMP + Diphosphate + Pantothenate (R02473, EC 6.3.2.1). Catalysed by pantoate--beta-alanine ligase: panC (PVLB_03585).

[Reaction sequence 21]
Step 1: Dimethylallyl diphosphate + Isopentenyl diphosphate <=> Geranyl diphosphate. Dimethylallyl diphosphate + Isopentenyl diphosphate <=> Diphosphate + Geranyl diphosphate (R01658, EC 2.5.1.1). Catalysed by geranylgeranyl diphosphate synthase, type II: PVLB_22575.
Step 2: Geranyl diphosphate + Isopentenyl diphosphate <=> trans,trans-Farnesyl diphosphate. Geranyl diphosphate + Isopentenyl diphosphate <=> Diphosphate + trans,trans-Farnesyl diphosphate (R02003, EC 2.5.1.10). Catalysed by geranylgeranyl diphosphate synthase, type II: PVLB_22575.
Step 3: trans,trans-Farnesyl diphosphate + Isopentenyl diphosphate <=> Geranylgeranyl diphosphate. trans,trans-Farnesyl diphosphate + Isopentenyl diphosphate <=> Diphosphate + Geranylgeranyl diphosphate (R02061, EC 2.5.1.29). Catalysed by geranylgeranyl diphosphate synthase, type II: PVLB_22575.

[Reaction sequence 22 (genes listed for only part of it)]
Step 1: Lycopene <=> gamma-Carotene. Reaction R05341.
Step 2: gamma-Carotene <=> beta-Carotene. Reaction R03824.
Step 3: beta-Carotene <=> beta-Cryptoxanthin. beta-Carotene + 2 Reduced ferredoxin + H+ + Oxygen <=> beta-Cryptoxanthin + 2 Oxidized ferredoxin + H2O (R07558, EC 1.14.15.24). Catalysed by beta-carotene 3-hydroxylase: PVLB_12475.
Step 4: beta-Cryptoxanthin <=> Zeaxanthin. beta-Cryptoxanthin + 2 Reduced ferredoxin + H+ + Oxygen <=> Zeaxanthin + 2 Oxidized ferredoxin + H2O (R07559, EC 1.14.15.24). Catalysed by beta-carotene 3-hydroxylase: PVLB_12475.

[Further reactions]
3-Oxo-OPC8-CoA <=> OPC6-CoA. OPC6-CoA + Acetyl-CoA <=> CoA + 3-Oxo-OPC8-CoA (R07891, EC 2.3.1.16). Catalysed by acetyl-CoA acyltransferase: PVLB_12665, fadA (PVLB_07895).
3-Oxo-OPC6-CoA <=> OPC4-CoA. OPC4-CoA + Acetyl-CoA <=> CoA + 3-Oxo-OPC6-CoA (R07895, EC 2.3.1.16). Catalysed by acetyl-CoA acyltransferase: PVLB_12665, fadA.
3-Oxo-OPC4-CoA <=> (+)-7-Isojasmonic acid CoA. (+)-7-Isojasmonic acid CoA + Acetyl-CoA <=> CoA + 3-Oxo-OPC4-CoA (R07899, EC 2.3.1.16). Catalysed by acetyl-CoA acyltransferase: PVLB_12665, fadA.
Acetyl-CoA <=> Acetoacetyl-CoA. 2 Acetyl-CoA <=> CoA + Acetoacetyl-CoA (R00238, EC 2.3.1.16, 2.3.1.9). Catalysed by acetyl-CoA C-acetyltransferase: PVLB_03950, PVLB_08675, PVLB_12665, PVLB_15185, PVLB_22115; acetyl-CoA acyltransferase: PVLB_12665, fadA.
trans-Anhydromevalonate 5-phosphate <=> Isopentenyl phosphate. trans-Anhydromevalonate 5-phosphate <=> Isopentenyl phosphate + CO2 (R12895, EC 4.1.1.126). Catalysed by flavin prenyltransferase: PVLB_22375.
2-Phosphoglycolate <=> Glycolate. 2-Phosphoglycolate + H2O <=> Glycolate + Orthophosphate (R01334, EC 3.1.3.18). Catalysed by phosphoglycolate phosphatase: PVLB_00560, PVLB_07140, PVLB_13450, PVLB_23125.
Glycolate + Oxygen <=> Glyoxylate + Hydrogen peroxide (R00475, EC 1.1.3.15). Catalysed by glycolate dehydrogenase FAD-linked subunit: PVLB_15130; glycolate dehydrogenase FAD-binding subunit: glcE (PVLB_15135); glycolate dehydrogenase iron-sulfur subunit: glcF (PVLB_15140).
Hydrogen peroxide <=> Oxygen. 2 Hydrogen peroxide <=> Oxygen + 2 H2O (R00009, EC 1.11.1.6). Catalysed by catalase: katE (PVLB_00670), PVLB_10305, PVLB_22795.
Glycine <=> L-Serine. 5,10-Methylenetetrahydrofolate + Glycine + H2O <=> Tetrahydrofolate + L-Serine (R00945, EC 2.1.2.1). Catalysed by glycine hydroxymethyltransferase: glyA (PVLB_21715), PVLB_23665.
Hydroxypyruvate <=> D-Glycerate. D-Glycerate + NAD+ <=> Hydroxypyruvate + NADH + H+ (R01388, EC 1.1.1.29, 1.1.1.81). Catalysed by glycerate dehydrogenase: PVLB_21275; glyoxylate/hydroxypyruvate/2-ketogluconate reductase: PVLB_04110.
Hydroxypyruvate <=> D-Glycerate. D-Glycerate + NADP+ <=> Hydroxypyruvate + NADPH + H+ (R01392, EC 1.1.1.79, 1.1.1.81). Catalysed by glyoxylate/hydroxypyruvate/2-ketogluconate reductase: PVLB_04110.
Glycine <=> Ammonia. Glycine + Tetrahydrofolate + NAD+ <=> 5,10-Methylenetetrahydrofolate + Ammonia + CO2 + NADH + H+ (R01221, EC 1.4.1.27). Catalysed by glycine cleavage system P protein (glycine dehydrogenase): PVLB_20190, PVLB_24650; dihydrolipoyl dehydrogenase: PVLB_16285, PVLB_17465, PVLB_25430; glycine cleavage system T protein (aminomethyltransferase): PVLB_12375, PVLB_12395, PVLB_20200, gcvT (PVLB_24660); glycine cleavage system H protein: PVLB_20185, PVLB_24655.
Demethylmenaquinol <=> Menaquinol. Demethylmenaquinol + S-Adenosyl-L-methionine <=> Menaquinol + S-Adenosyl-L-homocysteine (R09736, EC 2.1.1.163). Catalysed by demethylmenaquinone methyltransferase / 2-methoxy-6-polyprenyl-1,4-benzoquinol methylase: ubiE.
D-Fructose 6-phosphate <=> D-Mannose 6-phosphate. D-Mannose 6-phosphate <=> D-Fructose 6-phosphate (R00772, EC 5.3.1.8). Catalysed by mannose-1-phosphate guanylyltransferase / mannose-6-phosphate isomerase: PVLB_04180, PVLB_07835.
D-Mannose 6-phosphate <=> D-Mannose 1-phosphate (R01818, EC 5.4.2.8). Catalysed by phosphomannomutase / phosphoglucomutase: PVLB_25045.
D-Mannose 1-phosphate <=> GDP-mannose. GTP + D-Mannose 1-phosphate <=> Diphosphate + GDP-mannose (R00885, EC 2.7.7.13). Catalysed by mannose-1-phosphate guanylyltransferase / mannose-6-phosphate isomerase: PVLB_04180, PVLB_07835.
Anthraniloyl-CoA <=> 2-Methylquinolin-4-ol. Anthraniloyl-CoA + 2 Malonyl-CoA <=> 2-Methylquinolin-4-ol + 3 CO2 + 3 CoA (R12049, EC 2.3.1.-). Catalysed by acyl carrier protein: PVLB_12320.
Indoleglycerol phosphate <=> Indole. Indoleglycerol phosphate <=> Indole + D-Glyceraldehyde 3-phosphate (R02340, EC 4.2.1.20). Catalysed by tryptophan synthase alpha chain: trpA; tryptophan synthase beta chain: PVLB_00505.
L-Methionine <=> S-Adenosyl-L-methionine. Orthophosphate + Diphosphate + S-Adenosyl-L-methionine <=> ATP + L-Methionine + H2O (R00177, EC 2.5.1.6). Catalysed by S-adenosylmethionine synthetase: PVLB_02345.
L-4-Hydroxyphenylglycine + L-Arginine + L-Serine <=> Nocardicin G. 5 ATP + 3 L-4-Hydroxyphenylglycine + L-Arginine + L-Serine + H2O <=> 5 AMP + 5 Diphosphate + Nocardicin G + L-4-Hydroxyphenylglycyl-L-arginine (R10880). Catalysed by MbtH protein: PVLB_15340.
L-Tryptophan <=> Tryptamine. L-Tryptophan <=> Tryptamine + CO2 (R00685, EC 4.1.1.105, 4.1.1.28). Catalysed by aromatic-L-amino-acid/L-tryptophan decarboxylase: PVLB_10925.
N6-Hydroxy-L-lysine <=> N6-Acetyl-N6-hydroxy-L-lysine. Acetyl-CoA + N6-Hydroxy-L-lysine <=> CoA + N6-Acetyl-N6-hydroxy-L-lysine (R03168, EC 2.3.1.102). Catalysed by acetyl CoA:N6-hydroxylysine acetyl transferase: PVLB_16510.
alpha-Carotene <=> Zeinoxanthin. alpha-Carotene + 2 Reduced ferredoxin + H+ + Oxygen <=> Zeinoxanthin + 2 Oxidized ferredoxin + H2O (R07530, EC 1.14.15.24). Catalysed by beta-carotene 3-hydroxylase: PVLB_12475.
Canthaxanthin <=> Phoenicoxanthin. Canthaxanthin + 2 Reduced ferredoxin + H+ + Oxygen <=> Phoenicoxanthin + 2 Oxidized ferredoxin + H2O (R07568, EC 1.14.15.24). Catalysed by beta-carotene 3-hydroxylase: PVLB_12475.
Phoenicoxanthin <=> Astaxanthin. Phoenicoxanthin + 2 Reduced ferredoxin + H+ + Oxygen <=> Astaxanthin + 2 Oxidized ferredoxin + H2O (R07572, EC 1.14.15.24). Catalysed by beta-carotene 3-hydroxylase: PVLB_12475.
L-Arogenate <=> L-Phenylalanine. L-Arogenate <=> L-Phenylalanine + H2O + CO2 (R00691, EC 4.2.1.51). Catalysed by chorismate mutase / prephenate dehydratase: PVLB_06510.
3-Dehydroshikimate <=> 3,4-Dihydroxybenzoate. 3-Dehydroshikimate <=> 3,4-Dihydroxybenzoate + H2O (R01627, EC 4.2.1.118). Catalysed by 3-dehydroshikimate dehydratase: PVLB_18200; 3-dehydroshikimate dehydratase: PVLB_10935.
L-Glutamate + L-Cysteine => gamma-L-Glutamyl-L-cysteine. ATP + L-Glutamate + L-Cysteine <=> ADP + Orthophosphate + gamma-L-Glutamyl-L-cysteine (R00894, EC 6.3.2.2). Catalysed by glutamate---cysteine ligase: PVLB_24350.
trans,trans-Farnesyl diphosphate <=> di-trans,poly-cis-Undecaprenyl diphosphate. trans,trans-Farnesyl diphosphate + 8 Isopentenyl diphosphate <=> di-trans,poly-cis-Undecaprenyl diphosphate + 8 Diphosphate (R06447, EC 2.5.1.31). Catalysed by undecaprenyl diphosphate synthase: PVLB_19465.
trans,trans-Farnesyl diphosphate <=> all-trans-Octaprenyl diphosphate. trans,trans-Farnesyl diphosphate + 5 Isopentenyl diphosphate <=> all-trans-Octaprenyl diphosphate + 5 Diphosphate (R09248, EC 2.5.1.90). Catalysed by octaprenyl-diphosphate synthase: PVLB_21635.
Acyl-carrier protein + Malonyl-CoA <=> Malonyl-[acyl-carrier protein]. Malonyl-CoA + Acyl-carrier protein <=> CoA + Malonyl-[acyl-carrier protein] (R01626, EC 2.3.1.39). Catalysed by [acyl-carrier-protein] S-malonyltransferase: PVLB_07170.
Acetyl-CoA <=> Malonyl-CoA. ATP + Acetyl-CoA + HCO3- <=> ADP + Orthophosphate + Malonyl-CoA (R00742, EC 6.4.1.2). Catalysed by acetyl-CoA carboxylase, biotin carboxylase subunit: PVLB_22230; acetyl-CoA carboxylase carboxyl transferase subunit alpha: PVLB_19405; acetyl-CoA carboxylase carboxyl transferase subunit beta: PVLB_07365; acetyl-CoA carboxylase biotin carboxyl carrier protein: PVLB_22225.
Acetate <=> Acetyl-CoA. ATP + Acetate + CoA <=> AMP + Diphosphate + Acetyl-CoA (R00235, EC 6.2.1.1). Catalysed by acetyl-CoA synthetase: PVLB_03575, PVLB_08665, PVLB_17580.
Propanoyl-CoA + Acetyl-CoA <=> 2-Methylacetoacetyl-CoA. Propanoyl-CoA + Acetyl-CoA <=> CoA + 2-Methylacetoacetyl-CoA (R00927, EC 2.3.1.16). Catalysed by acetyl-CoA acyltransferase: PVLB_12665, fadA.
cis-beta-D-Glucosyl-2-hydroxycinnamate <=> cis-2-Hydroxycinnamate. cis-beta-D-Glucosyl-2-hydroxycinnamate + H2O <=> cis-2-Hydroxycinnamate + D-Glucose (R04998, EC 3.2.1.21). Catalysed by beta-glucosidase: PVLB_05035, PVLB_10630.
Acetaldehyde <=> Acetate. Acetaldehyde + NADP+ + H2O <=> Acetate + NADPH + H+ (R00711, EC 1.2.1.-). Catalysed by aldehyde dehydrogenase: PVLB_22390.
Malonyl-CoA <=> Dodecanoyl-[acyl-carrier protein]. Malonyl-CoA + Acetyl-CoA <=> Dodecanoyl-[acyl-carrier protein] (R11671). Catalysed by 3-oxoacyl-[acyl-carrier protein] reductase: fabG1 (PVLB_01735), fabG2 (PVLB_06885), fabG3 (PVLB_07175), fabG4 (PVLB_22120); [acyl-carrier-protein] S-malonyltransferase: PVLB_07170.
4-Hydroxybenzoyl-CoA <=> 4-Hydroxybenzoate. 4-Hydroxybenzoyl-CoA + H2O <=> 4-Hydroxybenzoate + CoA (R01301, EC 3.1.2.23). Catalysed by 4-hydroxybenzoyl-CoA thioesterase: PVLB_19145.
Oxaloacetate <=> Phosphoenolpyruvate. ATP + Oxaloacetate <=> ADP + Phosphoenolpyruvate + CO2 (R00341, EC 4.1.1.49). Catalysed by phosphoenolpyruvate carboxykinase (ATP): PVLB_24300.
Pyruvate <=> Phosphoenolpyruvate. ATP + Pyruvate + H2O <=> AMP + Phosphoenolpyruvate + Orthophosphate (R00199, EC 2.7.9.2). Catalysed by pyruvate, water dikinase: PVLB_07620.
Pyruvate <=> Phosphoenolpyruvate. ATP + Pyruvate <=> ADP + Phosphoenolpyruvate (R00200, EC 2.7.1.40). Catalysed by pyruvate kinase: PVLB_04820, PVLB_16845.
Pyruvate <=> Acetyl-CoA. Pyruvate + CoA + NAD+ <=> Acetyl-CoA + CO2 + NADH + H+ (R00209, EC 1.2.1.104). Catalysed by pyruvate dehydrogenase E1 component: aceE (PVLB_23550); dihydrolipoyl dehydrogenase: PVLB_16285, PVLB_17465, PVLB_25430; pyruvate dehydrogenase E2 component (dihydrolipoyllysine-residue acetyltransferase): PVLB_22255, PVLB_23555.
4-Coumarate <=> 4-Hydroxystyrene. 4-Coumarate <=> 4-Hydroxystyrene + CO2 (R02952, EC 4.1.1.102). Catalysed by flavin prenyltransferase: PVLB_22375.
Sinapyl alcohol <=> Syringyl lignin (R03919, EC 1.11.1.21). Catalysed by catalase-peroxidase: PVLB_10990.
3,4-Dihydroxy-L-phenylalanine <=> Dopamine. 3,4-Dihydroxy-L-phenylalanine <=> Dopamine + CO2 (R02080, EC 4.1.1.28). Catalysed by aromatic-L-amino-acid/L-tryptophan decarboxylase: PVLB_10925.
Dopamine <=> 3,4-Dihydroxyphenylacetaldehyde. Dopamine + H2O + Oxygen <=> 3,4-Dihydroxyphenylacetaldehyde + Ammonia + Hydrogen peroxide (R04300, EC 1.4.3.4). Catalysed by monoamine oxidase: PVLB_02265.
L-Tyrosine <=> 3-(4-Hydroxyphenyl)pyruvate. L-Tyrosine + 2-Oxoglutarate <=> 3-(4-Hydroxyphenyl)pyruvate + L-Glutamate (R00734, EC 2.6.1.57, 2.6.1.9). Catalysed by histidinol-phosphate aminotransferase: PVLB_20285; aromatic-amino-acid transaminase: PVLB_07250, PVLB_11440.
L-Tyrosine <=> Tyramine. L-Tyrosine <=> Tyramine + CO2 (R00736, EC 4.1.1.28). Catalysed by aromatic-L-amino-acid/L-tryptophan decarboxylase: PVLB_10925.
Coniferyl alcohol <=> Guaiacyl lignin (R02596, EC 1.11.1.21). Catalysed by catalase-peroxidase: PVLB_10990.
4-Coumaryl alcohol <=> p-Hydroxyphenyl lignin (R04007, EC 1.11.1.21). Catalysed by catalase-peroxidase: PVLB_10990.
Dimethylallyl diphosphate <=> tRNA containing 6-isopentenyladenosine. Dimethylallyl diphosphate + tRNA adenine <=> Diphosphate + tRNA containing 6-isopentenyladenosine (R01122, EC 2.5.1.75). Catalysed by tRNA dimethylallyltransferase: miaA (PVLB_02720).
Dimethylallyl diphosphate <=> 1-Hydroxy-2-methyl-2-butenyl 4-diphosphate. Dimethylallyl diphosphate + 2 Oxidized ferredoxin + H2O <=> 1-Hydroxy-2-methyl-2-butenyl 4-diphosphate + 2 Reduced ferredoxin + 2 H+ (R08210, EC 1.17.7.4). Catalysed by 4-hydroxy-3-methylbut-2-en-1-yl diphosphate reductase: ispH.
Menaquinone <=> Menaquinol. Menaquinone + H+ + NADH <=> Menaquinol + NAD+ (R02964, EC 1.6.5.2). Catalysed by NAD(P)H dehydrogenase (quinone): PVLB_14120; NAD(P)H dehydrogenase (quinone): PVLB_05930.
2,3-Dihydroxybenzoate <=> Enterochelin. 6 ATP + 3 2,3-Dihydroxybenzoate + 3 L-Serine <=> Enterochelin + 6 AMP + 6 Diphosphate (R07644, EC 6.3.2.14). Catalysed by enterobactin synthetase component D / holo-[acyl-carrier protein] synthase: PVLB_05855.
Phylloquinol <=> Phylloquinone. Phylloquinone + NADH + H+ <=> Phylloquinol + NAD+ (R03816, EC 1.6.5.2). Catalysed by NAD(P)H dehydrogenase (quinone): PVLB_14120; NAD(P)H dehydrogenase (quinone): PVLB_05930.
L-Valine <=> 3-Methyl-2-oxobutanoic acid. L-Valine + Pyruvate <=> 3-Methyl-2-oxobutanoic acid + L-Alanine (R01215, EC 2.6.1.66). Catalysed by alanine-synthesizing transaminase: PVLB_06975.
L-Valine <=> 3-Methyl-2-oxobutanoic acid. L-Valine + H2O + NAD+ <=> 3-Methyl-2-oxobutanoic acid + Ammonia + NADH + H+ (R01434, EC 1.4.1.9). Catalysed by leucine dehydrogenase: PVLB_04055.
L-Isoleucine <=> (S)-3-Methyl-2-oxopentanoic acid. L-Isoleucine + NAD+ + H2O <=> (S)-3-Methyl-2-oxopentanoic acid + Ammonia + NADH + H+ (R02196, EC 1.4.1.9). Catalysed by leucine dehydrogenase: PVLB_04055.
2-Oxoglutarate <=> Succinyl-CoA. 2-Oxoglutarate + CoA + NAD+ <=> Succinyl-CoA + CO2 + NADH + H+ (R08549, EC 1.2.1.105). Catalysed by 2-oxoglutarate dehydrogenase E1 component: sucA (PVLB_16295); dihydrolipoyl dehydrogenase: PVLB_16285, PVLB_17465, PVLB_25430; 2-oxoglutarate dehydrogenase E2 component (dihydrolipoamide succinyltransferase): PVLB_16290.
L-Glutamate <=> 2-Oxoglutarate. 2 L-Glutamate + NADP+ <=> L-Glutamine + 2-Oxoglutarate + NADPH + H+ (R00114, EC 1.4.1.13). Catalysed by glutamate synthase (NADPH) large chain: gltB (PVLB_01690); glutamate synthase (NADPH) small chain: gltD (PVLB_01695).
L-Glutamate <=> L-Glutamyl 5-phosphate. ATP + L-Glutamate <=> ADP + L-Glutamyl 5-phosphate (R00239, EC 2.7.2.11). Catalysed by glutamate 5-kinase: PVLB_21615.
L-Glutamate <=> N-Acetyl-L-glutamate. Acetyl-CoA + L-Glutamate <=> CoA + N-Acetyl-L-glutamate (R00259, EC 2.3.1.1). Catalysed by glutamate N-acetyltransferase / amino-acid N-acetyltransferase: argJ (PVLB_04555); amino-acid N-acetyltransferase: PVLB_24615.
N-Acetyl-L-glutamate <=> N-Acetyl-L-glutamate 5-phosphate. ATP + N-Acetyl-L-glutamate <=> ADP + N-Acetyl-L-glutamate 5-phosphate (R02649, EC 2.7.2.8). Catalysed by acetylglutamate kinase: PVLB_25050.
L-Glutamate + L-Aspartate 4-semialdehyde <=> 2-Oxoglutarate + L-2,4-Diaminobutanoate (R06977, EC 2.6.1.76). Catalysed by diaminobutyrate-2-oxoglutarate transaminase: PVLB_16470.
Uroporphyrinogen I <=> Coproporphyrinogen I. Uroporphyrinogen I <=> Coproporphyrinogen I + 4 CO2 (R04972, EC 4.1.1.37). Catalysed by uroporphyrinogen decarboxylase: hemE.
Protoporphyrin <=> Magnesium protoporphyrin. ATP + Protoporphyrin + Magnesium cation + H2O <=> ADP + Orthophosphate + Magnesium protoporphyrin + 2 H+ (R03877, EC 6.6.1.1). Catalysed by magnesium chelatase subunit I: PVLB_13600.
Heme <=> Heme O. Heme + H2O + trans,trans-Farnesyl diphosphate <=> Heme O + Diphosphate (R07411, EC 2.5.1.141). Catalysed by heme o synthase: PVLB_00645, PVLB_20930.
Heme O <=> Heme A. Heme O + H2O + 2 Acceptor <=> Heme A + 2 Reduced acceptor (R07412, EC 1.17.99.9). Catalysed by heme a synthase: PVLB_00640.
Heme <=> Biliverdin-IX-delta. Heme + 3 Reduced acceptor + 3 Oxygen <=> Biliverdin-IX-delta + CO + Fe2+ + 3 Acceptor + 3 H2O (R11816, EC 1.14.99.58). Catalysed by heme oxygenase (biliverdin-IX-beta and delta-forming): PVLB_20140; heme oxygenase (biliverdin-IX-beta and delta-forming): PVLB_04615.
3-Phospho-D-glycerate <=> 3-Phospho-D-glyceroyl phosphate. ATP + 3-Phospho-D-glycerate <=> ADP + 3-Phospho-D-glyceroyl phosphate (R01512, EC 2.7.2.3). Catalysed by phosphoglycerate kinase: pgk (PVLB_02365).
3-Phospho-D-glycerate <=> 3-Phosphonooxypyruvate. 3-Phospho-D-glycerate + NAD+ <=> 3-Phosphonooxypyruvate + NADH + H+ (R01513, EC 1.1.1.95). Catalysed by D-3-phosphoglycerate dehydrogenase / 2-oxoglutarate reductase: PVLB_24465.
L-Serine <=> Pyruvate. L-Serine <=> Pyruvate + Ammonia (R00220, EC 4.3.1.17, 4.3.1.19). Catalysed by L-serine dehydratase: PVLB_12125, PVLB_20195, PVLB_23790; threonine dehydratase: PVLB_01320, PVLB_02405, PVLB_11995, PVLB_18165; L-serine/L-threonine ammonia-lyase: PVLB_10895.
L-Serine <=> O-Phospho-L-serine. O-Phospho-L-serine + H2O <=> L-Serine + Orthophosphate (R00582, EC 3.1.3.3). Catalysed by phosphoserine phosphatase: PVLB_02645.
O-Phospho-L-serine <=> 3-Phosphonooxypyruvate. O-Phospho-L-serine + 2-Oxoglutarate <=> 3-Phosphonooxypyruvate + L-Glutamate (R04173, EC 2.6.1.52). Catalysed by phosphoserine aminotransferase: PVLB_06505.
L-Cystathionine <=> L-Cysteine. L-Cystathionine + H2O <=> L-Cysteine + Ammonia + 2-Oxobutanoate (R01001, EC 4.4.1.1). Catalysed by cystathionine gamma-lyase: PVLB_18455.
L-Homocysteine <=> L-Methionine. 5-Methyltetrahydrofolate + L-Homocysteine <=> Tetrahydrofolate + L-Methionine (R00946, EC 2.1.1.13). Catalysed by 5-methyltetrahydrofolate--homocysteine methyltransferase: metH (PVLB_14810).
2-(2'-Methylthio)ethylmalic acid <=> 3-(2'-Methylthio)ethylmalic acid (R08620, EC 4.2.1.170). Catalysed by 3-isopropylmalate/(R)-2-methylmalate dehydratase large subunit: PVLB_07320.
2-Oxo-5-methylthiopentanoic acid <=> Homomethionine. 2-Oxo-5-methylthiopentanoic acid + L-Amino acid <=> Homomethionine + 2-Oxo acid (R08622, EC 2.6.1.-). Catalysed by branched-chain amino acid aminotransferase: PVLB_10475.
L-Homocysteine <=> L-Methionine. 5-Methyltetrahydropteroyltri-L-glutamate + L-Homocysteine <=> Tetrahydropteroyltri-L-glutamate + L-Methionine (R04405, EC 2.1.1.14). Catalysed by 5-methyltetrahydropteroyltriglutamate--homocysteine methyltransferase: PVLB_03945.
D-Glycerate <=> 2-Phospho-D-glycerate. D-Glycerate + ATP <=> 2-Phospho-D-glycerate + ADP (R08572, EC 2.7.1.165). Catalysed by glycerate 2-kinase: PVLB_12300; glycerate 2-kinase: PVLB_16840.
2-Phospho-D-glycerate <=> Phosphoenolpyruvate. 2-Phospho-D-glycerate <=> Phosphoenolpyruvate + H2O (R00658, EC 4.2.1.11). Catalysed by enolase 1/2/3: eno (PVLB_19385).
2-Phospho-D-glycerate <=> 3-Phospho-D-glycerate (R01518, EC 5.4.2.12). Catalysed by 2,3-bisphosphoglycerate-independent phosphoglycerate mutase: PVLB_01885.
Ammonia <=> Carbamoyl phosphate. ATP + Ammonia + HCO3- <=> ADP + Carbamoyl phosphate + H2O (R00150, EC 2.7.2.2). Catalysed by carbamate kinase: PVLB_20170.
Ammonia <=> L-Glutamine. L-Glutamine + H2O <=> L-Glutamate + Ammonia (R00256, EC 3.5.1.2, 3.5.1.38, 6.3.5.5). Catalysed by glutaminase: PVLB_15265; carbamoyl-phosphate synthase large subunit: carB; carbamoyl-phosphate synthase small subunit: carA; glutamin-(asparagin-)ase: PVLB_15760.
L-Proline <=> (S)-1-Pyrroline-5-carboxylate. L-Proline + NAD+ <=> (S)-1-Pyrroline-5-carboxylate + NADH + H+ (R01248, EC 1.5.1.2). Catalysed by pyrroline-5-carboxylate reductase: PVLB_01595.
L-Proline <=> (S)-1-Pyrroline-5-carboxylate. L-Proline + NADP+ <=> (S)-1-Pyrroline-5-carboxylate + NADPH + H+ (R01251, EC 1.5.1.2). Catalysed by pyrroline-5-carboxylate reductase: PVLB_01595.
L-Proline <=> (S)-1-Pyrroline-5-carboxylate. L-Proline + Quinone <=> (S)-1-Pyrroline-5-carboxylate + Hydroquinone (R01253, EC 1.5.5.2). Catalysed by RHH-type transcriptional regulator, proline utilization regulon repressor / proline dehydrogenase / delta 1-pyrroline-5-carboxylate dehydrogenase: putA (PVLB_02470).
ATP + Glycerol <=> ADP + sn-Glycerol 3-phosphate (R00847, EC 2.7.1.30). Catalysed by glycerol kinase: glpK (PVLB_05370).
Links Triacylglycerol and 1,2-Diacyl-sn-glycerol. Triacylglycerol + H2O <=> 1,2-Diacyl-sn-glycerol + Fatty acid (R02250, EC 3.1.1.3). Catalysed by triacylglycerol lipase: PVLB_02945.
CDP-diacylglycerol <=> Phosphatidylserine. CDP-diacylglycerol + L-Serine <=> CMP + Phosphatidylserine (R01800, EC 2.7.8.8). Catalysed by CDP-diacylglycerol---serine O-phosphatidyltransferase: pssA (PVLB_11015); CDP-diacylglycerol---serine O-phosphatidyltransferase: PVLB_03710.
Phosphatidylserine <=> Phosphatidylethanolamine. Phosphatidylserine <=> Phosphatidylethanolamine + CO2 (R02055, EC 4.1.1.65). Catalysed by phosphatidylserine decarboxylase: psd (PVLB_02655).
Phosphatidate <=> CDP-diacylglycerol. CTP + Phosphatidate <=> Diphosphate + CDP-diacylglycerol (R01799, EC 2.7.7.41). Catalysed by phosphatidate cytidylyltransferase: PVLB_03780, PVLB_19460.
Phosphatidate <=> 1-Acyl-sn-glycerol 3-phosphate. Phosphatidate + CoA <=> 1-Acyl-sn-glycerol 3-phosphate + Acyl-CoA (R02241, EC 2.3.1.51). Catalysed by 1-acyl-sn-glycerol-3-phosphate acyltransferase: PVLB_00390, PVLB_06860.
1,2-Diacyl-sn-glycerol <=> Phosphatidate. ATP + 1,2-Diacyl-sn-glycerol <=> ADP + Phosphatidate (R02240, EC 2.7.1.107). Catalysed by diacylglycerol kinase (ATP): PVLB_19275.
ADP <=> ATP. ATP + NDP <=> ADP + Nucleoside triphosphate (R00331, EC 2.7.4.6). Catalysed by nucleoside-diphosphate kinase: ndk (PVLB_20685).
L-Glutamate 5-semialdehyde <=> L-Glutamyl 5-phosphate. L-Glutamate 5-semialdehyde + Orthophosphate + NADP+ <=> L-Glutamyl 5-phosphate + NADPH + H+ (R03313, EC 1.2.1.41). Catalysed by glutamate-5-semialdehyde dehydrogenase: proA (PVLB_22325).

This pathway is Biosynthesis of secondary metabolites - Pseudomonas sp. VLB120.
KEGG pathway psv01110
